# Cardiolipin Biosynthesis CL(18:2(9Z,12Z)/20:5(5Z,8Z,11Z,14Z,17Z)/20:4(5Z,8Z,11Z,14Z)/20:3(11Z,14Z,17Z)) (SMP0218433)

Organism: Homo sapiens
Category: Metabolite Pathway / Metabolic

## Summary
Cardiolipin (CL) is an important component of the inner mitochondrial membrane where it constitutes about 20% of the total lipid composition. It is essential for the optimal function of numerous enzymes that are involved in mitochondrial energy metabolism (Wikipedia). Cardiolipin biosynthesis occurs mainly in the mitochondria, but there also exists an alternative synthesis route for CDP-diacylglycerol that takes place in the endoplasmic reticulum. This second route may supplement this pathway. All membrane-localized enzymes are coloured dark green in the image. First, dihydroxyacetone phosphate (or glycerone phosphate) from glycolysis is used by the cytosolic enzyme glycerol-3-phosphate dehydrogenase [NAD(+)] to synthesize sn-glycerol 3-phosphate. Second, the mitochondrial outer membrane enzyme glycerol-3-phosphate acyltransferase esterifies an acyl-group to the sn-1 position of sn-glycerol 3-phosphate to form 1-acyl-sn-glycerol 3-phosphate (lysophosphatidic acid or LPA). Third, the enzyme 1-acyl-sn-glycerol-3-phosphate acyltransferase converts LPA into phosphatidic acid (PA or 1,2-diacyl-sn-glycerol 3-phosphate) by esterifying an acyl-group to the sn-2 position of the glycerol backbone. PA is then transferred to the inner mitochondrial membrane to continue cardiolipin synthesis. Fourth, magnesium-dependent phosphatidate cytidylyltransferase catalyzes the conversion of PA into CDP-diacylglycerol. Fifth, CDP-diacylglycerol--glycerol-3-phosphate 3-phosphatidyltransferase synthesizes phosphatidylglycerophosphate (PGP). Sixth, phosphatidylglycerophosphatase and protein-tyrosine phosphatase dephosphorylates PGP to form phosphatidylglycerol (PG). Last, cardiolipin synthase catalyzes the synthesis of cardiolipin by transferring a phosphatidyl group from a second CDP-diacylglycerol to PG. It requires a divalent metal cation cofactor.

## References
PMID 16678169, PMID 21173190, PMID 22409430, PMID 18238778, PMID 16460752, PMID 24549054, PMID 7772607, PMID 14702039, PMID 17974005